# Cardiolipin Biosynthesis CL(a-13:0/i-18:0/a-15:0/i-22:0) (SMP0047243, PW048149)

Organism: Homo sapiens
Category: Disease

## Steps
1. NADH + Dihydroxyacetone phosphate + Hydrogen Ion => NAD + Glycerol 3-phosphate; catalyst: Glycerol-3-phosphate dehydrogenase [NAD(+)], cytoplasmic (GPD1)
2. Anteisotridecanoyl-CoA + Glycerol 3-phosphate => Coenzyme A + LPA(a-13:0/0:0); catalyst: Glycerol-3-phosphate acyltransferase 1, mitochondrial (GPAM)
3. Isooctadecanoyl-CoA + LPA(a-13:0/0:0) => Coenzyme A + PA(a-13:0/i-18:0); catalyst: 1-acyl-sn-glycerol-3-phosphate acyltransferase epsilon (AGPAT5)
4. Cytidine triphosphate + PA(a-13:0/i-18:0) => CDP-DG(a-13:0/i-18:0) + Pyrophosphate; catalyst: Phosphatidate cytidylyltransferase 2 (CDS2); EC 2.7.7.41
5. CDP-DG(a-13:0/i-18:0) + Glycerol 3-phosphate => Cytidine monophosphate + PGP(a-13:0/i-18:0); catalyst: CDP-diacylglycerol--glycerol-3-phosphate 3-phosphatidyltransferase, mitochondrial (PGS1); EC 2.7.8.5
6. Water + PGP(a-13:0/i-18:0) => PG(a-13:0/i-18:0) + Phosphate; catalyst: Phosphatidylglycerophosphatase and protein-tyrosine phosphatase 1 (PTPMT1)
7. CDP-DG(a-15:0/i-22:0) + PG(a-13:0/i-18:0) => Cytidine monophosphate + CL(a-13:0/i-18:0/a-15:0/i-22:0); catalyst: Cardiolipin synthase (CRLS1)

## Linked pathways
Glycolysis via Dihydroxyacetone phosphate

## Proteins
Phosphatidate cytidylyltransferase 2 (CDS2, O95674); Cardiolipin synthase (CRLS1, Q9UJA2); CDP-diacylglycerol--glycerol-3-phosphate 3-phosphatidyltransferase, mitochondrial (PGS1, Q32NB8); Glycerol-3-phosphate acyltransferase 1, mitochondrial (GPAM, Q9HCL2); Glycerol-3-phosphate dehydrogenase [NAD(+)], cytoplasmic (GPD1, P21695); Phosphatidylglycerophosphatase and protein-tyrosine phosphatase 1 (PTPMT1, Q8WUK0); 1-acyl-sn-glycerol-3-phosphate acyltransferase epsilon (AGPAT5, Q9NUQ2)

## Metabolites
Anteisotridecanoyl-CoA; CDP-DG(a-13:0/i-18:0); CDP-DG(a-15:0/i-22:0); CL(a-13:0/i-18:0/a-15:0/i-22:0); Coenzyme A; Cytidine monophosphate; Cytidine triphosphate; Dihydroxyacetone phosphate; Glycerol 3-phosphate; Hydrogen Ion; Isooctadecanoyl-CoA; LPA(a-13:0/0:0); NAD; NADH; PA(a-13:0/i-18:0); PG(a-13:0/i-18:0); PGP(a-13:0/i-18:0); Phosphate; Pyrophosphate; Water

## Summary
Cardiolipin (CL) is an important component of the inner mitochondrial membrane where it constitutes about 20% of the total lipid composition. It is essential for the optimal function of numerous enzymes that are involved in mitochondrial energy metabolism. (Wikipedia) Cardiolipin biosynthesis occurs mainly in the mitochondria, but there also exists an alternative synthesis route for CDP-diacylglycerol that takes place in the endoplasmic reticulum. This second route may supplement this pathway. All membrane-localized enzymes are coloured dark green in the image. First, dihydroxyacetone phosphate (or glycerone phosphate) from glycolysis is used by the cytosolic enzyme glycerol-3-phosphate dehydrogenase [NAD(+)] to synthesize sn-glycerol 3-phosphate. Second, the mitochondrial outer membrane enzyme glycerol-3-phosphate acyltransferase esterifies an acyl-group to the sn-1 position of sn-glycerol 3-phosphate to form 1-acyl-sn-glycerol 3-phosphate (lysophosphatidic acid or LPA). Third, the enzyme 1-acyl-sn-glycerol-3-phosphate acyltransferase converts LPA into phosphatidic acid (PA or 1,2-diacyl-sn-glycerol 3-phosphate) by esterifying an acyl-group to the sn-2 position of the glycerol backbone. PA is then transferred to the inner mitochondrial membrane to continue cardiolipin synthesis. Fourth, magnesium-dependent phosphatidate cytidylyltransferase catalyzes the conversion of PA into CDP-diacylglycerol. Fifth, CDP-diacylglycerol--glycerol-3-phosphate 3-phosphatidyltransferase synthesizes phosphatidylglycerophosphate (PGP). Sixth, phosphatidylglycerophosphatase and protein-tyrosine phosphatase dephosphorylates PGP to form phosphatidylglycerol (PG). Last, cardiolipin synthase catalyzes the synthesis of cardiolipin by transferring a phosphatidyl group from a second CDP-diacylglycerol to PG. It requires a divalent metal cation cofactor. Newly synthesized cardiolipins undergo remodeling, a process carried out by the enzyme tafazzin. A mutated tafazzin gene disrupts this post-synthetic remodeling and causes Barth syndrome (BTHS), an X-linked human disease (PMID: 16973164). BTHS patients seem to lack acyl specificity and consequently, many potential cardiolipin species can exist (PMID: 16226238).

## References
PMID 16678169, PMID 21173190, PMID 22409430, PMID 18238778, PMID 16460752, PMID 24549054, PMID 7772607, PMID 14702039, PMID 17974005